A KEGG organism pathway
Organism: Klebsiella pneumoniae subsp. pneumoniae KPNIH31 (Prokaryotes > Bacteria > Enterobacteria > Klebsiella)
The steps and any description are KEGG's general ones. This genome's genes are matched to them by orthology.

## Reactions
  L-Methionine => S-Adenosyl-L-methionine. Orthophosphate + Diphosphate + S-Adenosyl-L-methionine <=> ATP + L-Methionine + H2O (R00177, EC 2.5.1.6). Catalysed by S-adenosylmethionine synthetase: KPNIH31_21635.
  cis-beta-D-Glucosyl-2-hydroxycinnamate => cis-2-Hydroxycinnamate. cis-beta-D-Glucosyl-2-hydroxycinnamate + H2O <=> cis-2-Hydroxycinnamate + D-Glucose (R04998, EC 3.2.1.21). Catalysed by beta-glucosidase: KPNIH31_17285.
  3-Dehydroshikimate => 3,5-Dehydroshikimate. 3-Dehydroshikimate + NADP+ <=> 3,5-Dehydroshikimate + NADPH + H+ (R12885, EC 1.1.1.25). Catalysed by shikimate dehydrogenase: KPNIH31_01320, KPNIH31_23420.

This pathway is Biosynthesis of various plant secondary metabolites - Klebsiella pneumoniae subsp. pneumoniae KPNIH31.
KEGG pathway kpy00999
Class: Metabolism > Biosynthesis of other secondary metabolites
